Galactose metabolism in Bacteroides vulgatus ATCC 8482
Subsystem of EMBL GEMs Bacteroides vulgatus ATCC 8482, a genome-scale metabolic model of Bacteroides vulgatus ATCC 8482. It holds 4 reactions and 2 genes.
The model file names no subsystems; reactions are grouped by the subsystem or pathway that their identifiers have in BiGG, VMH, KEGG or MetaCyc, so a group may be only a fragment of its pathway.

1. Galactose 1 phosphate uridylyltransferase (GALT), EC 2.7.7.64
   Alpha-D-Galactose 1-phosphate + H+ + UTP <=> Diphosphate + UDPgalactose  (cytosol)

2. Raffinose galactohydrolase (RAFGH), EC 3.2.1.22
   H2O + Raffinose => D-Galactose + Sucrose  (cytosol)
   Genes: BVU_RS03740 [WP_041174512_1]

3. Beta-glucuronidase (tryptophanyl) (GLCAASE3)
   H2O + Tryptophanyl-beta-D-glucuronide => D-Glucuronate + H+ + L-Tryptophan  (cytosol)
   Genes: lacZ4 [WP_005845752_1]

4. Glucuronosyltransferase (tryptophanyl) (GLCURT)
   L-Tryptophan + UDP-D-glucuronate <=> UDP + Tryptophanyl-beta-D-glucuronide  (cytosol)